One subsystem of model_modified (SysBioChalmers/EnzymeConstrained_humanModels), a genome-scale metabolic model of Homo sapiens: 2652 reactions and 556 genes (part 9 of 14).

- linolenate [extracellular] => linolenate [cytosol]. HMR_0348, encoded by SLC27A6 or FABP3 or SLC27A1 or CD36 or SLC27A3 or FABP2 or FABP7 or FABP5 or SLC27A4 or FABP6 or FABP4 or FABP9. PMID 12883891, 12856180, 11023036, 1554704, 18021224, 4553030, 793184, 8725559, 8781017, 12739169.
- ATP [cytosol] + H2O [cytosol] + linolenate [cytosol] => ADP [cytosol] + linolenate [extracellular] + Pi [cytosol]. HMR_0351, encoded by ABCA1. PMID 16858612.
- ATP [cytosol] + H2O [cytosol] + linolenate [cytosol] => ADP [cytosol] + H+ [cytosol] + linolenate [extracellular] + Pi [cytosol]. ATP-Binding Cassette (ABC) Tcdb:3.A.1.211.1, encoded by ABCA1. PMID 16858612.
- margaric acid [extracellular] => margaric acid [cytosol]. HMR_0236, encoded by SLC27A6 or FABP3 or SLC27A1 or CD36 or SLC27A3 or FABP2 or FABP7 or FABP5 or SLC27A4 or FABP6 or FABP4 or FABP9.
- ATP [cytosol] + H2O [cytosol] + margaric acid [cytosol] => ADP [cytosol] + margaric acid [extracellular] + Pi [cytosol]. HMR 0239, encoded by ABCA1.
- cholesterol-ester pool [extracellular] => cholesterol-ester pool [lysosome]. HMR 0019, encoded by SCARB1.
- valeric acid [extracellular] <=> valeric acid [cytosol]. HMR 0164, encoded by SLC27A6 or FABP3 or SLC27A1 or CD36 or SLC27A3 or FABP2 or FABP7 or FABP5 or SLC27A4 or FABP6 or FABP4 or FABP9.
- hexanoic acid [extracellular] <=> hexanoic acid [cytosol]. HMR 0167, encoded by SLC27A6 or FABP3 or SLC27A1 or CD36 or SLC27A3 or FABP2 or FABP7 or FABP5 or SLC27A4 or FABP6 or FABP4 or FABP9.
- heptylic acid [extracellular] <=> heptylic acid [cytosol]. HMR 0170, encoded by SLC27A6 or FABP3 or SLC27A1 or CD36 or SLC27A3 or FABP2 or FABP7 or FABP5 or SLC27A4 or FABP6 or FABP4 or FABP9.
- octanoic acid [extracellular] <=> octanoic acid [cytosol]. HMR_0173, encoded by SLC27A6 or FABP3 or SLC27A1 or CD36 or SLC27A3 or FABP2 or FABP7 or FABP5 or SLC27A4 or FABP6 or FABP4 or FABP9.
- nonanoic acid [extracellular] <=> nonanoic acid [cytosol]. HMR 0176, encoded by SLC27A6 or FABP3 or SLC27A1 or CD36 or SLC27A3 or FABP2 or FABP7 or FABP5 or SLC27A4 or FABP6 or FABP4 or FABP9.
- undecylic acid [extracellular] <=> undecylic acid [cytosol]. HMR 0183, encoded by SLC27A6 or FABP3 or SLC27A1 or CD36 or SLC27A3 or FABP2 or FABP7 or FABP5 or SLC27A4 or FABP6 or FABP4 or FABP9.
- phytanic acid [extracellular] => phytanic acid [cytosol]. HMR_0440, no gene assigned.
- ATP [cytosol] + bile-PC pool [cytosol] + H2O [cytosol] => ADP [cytosol] + bile-PC pool [extracellular] + Pi [cytosol]. HMR_0470, encoded by ABCB4. PMID 12663868, 16622704, 17404808.
- glucosylceramide pool [cytosol] <=> glucosylceramide pool [extracellular]. HMR 0770, encoded by GLTP.
- D-lactate [extracellular] + H+ [extracellular] => D-lactate [cytosol] + H+ [cytosol]. HMR_3858, encoded by SLC16A8 or SLC16A6 or SLC16A7 or SLC16A3 or SLC16A1 or SLC16A4 or SLC16A5.
- D-lactate [cytosol] + H+ [cytosol] <=> D-lactate [mitochondria] + H+ [mitochondria]. HMR_8513, encoded by SLC16A1.
- O2- [cytosol] <=> O2- [extracellular]. HMR_3959, no gene assigned.
- Na+ [extracellular] + pantothenate [extracellular] => Na+ [cytosol] + pantothenate [cytosol]. HMR_4721, encoded by SLC5A6. PMID 10334869, 12603856, 17024033, 9516450.
- adenine [cytosol] <=> adenine [extracellular]. HMR_4847, encoded by SLC29A2. PMID 12838422, 168203, 3728675, 8438778, 12006583, 14747464, 16595656, 17187757, 17279066, 6778226, 7479738, 7419607, 1260500.
- hypoxanthine [cytosol] <=> hypoxanthine [extracellular]. HMR_4848, encoded by SLC29A2. PMID 12838422, 168203, 3728675, 8438778, 12006583, 14747464, 16595656, 17187757, 17279066, 6778226, 7479738, 7419607, 1260500.
- NH3 [cytosol] <=> NH3 [extracellular]. HMR_4873, encoded by RHAG. PMID 3888072.
- uracil [cytosol] <=> uracil [extracellular]. HMR_4882, encoded by SLC29A2. PMID 12838422, 168203, 3728675, 8438778, 12006583, 14747464, 16595656, 17187757, 17279066, 6778226, 7479738, 7419607, 1260500.
- H2O [cytosol] <=> H2O [extracellular]. HMR_4885, encoded by AQP6 or SLC5A1 or AQP8 or AQP10 or AQP5 or AQP7 or AQP3 or AQP2 or AQP4 or AQP1 or AQP7B. PMID 3888072, 4684694.
- O2 [cytosol] <=> O2 [extracellular]. HMR_4896, no gene assigned.
- 3 Na+ [extracellular] + Pi [extracellular] => 3 Na+ [cytosol] + Pi [cytosol]. HMR_4910, encoded by SLC17A3 or SLC17A1 or SLC17A4 or SLC34A2. PMID 12750889, 12759754, 12806205, 12811560.
- 3 Na+ [extracellular] + 2 Pi [extracellular] => 3 Na+ [cytosol] + 2 Pi [cytosol]. HMR_4911, encoded by SLC20A1 or SLC20A2.
- 2 Na+ [extracellular] + Pi [extracellular] => 2 Na+ [cytosol] + Pi [cytosol]. HMR_4912, encoded by SLC20A1 or SLC20A2 or SLC34A3.
- CO2 [cytosol] <=> CO2 [extracellular]. HMR_4919, no gene assigned. PMID 3888072, 911815.
- 3 Na+ [extracellular] + succinate [extracellular] => 3 Na+ [cytosol] + succinate [cytosol]. HMR_4938, encoded by SLC13A3. PMID 12739168, 12915942.
- 2 Na+ [extracellular] + succinate [extracellular] => 2 Na+ [cytosol] + succinate [cytosol]. HMR_4939, encoded by SLC13A2.
- UTP [cytosol] <=> UTP [extracellular]. HMR_4947, no gene assigned. PMID 179827, 9305892.
- urea [cytosol] <=> urea [extracellular]. HMR_4949, encoded by AQP9 or SLC14A2 or SLC14A1. PMID 10505683, 10747366, 11546670, 12571750, 12856182, 8514890, 9124577.
- H2O [cytosol] + urea [cytosol] <=> H2O [extracellular] + urea [extracellular]. HMR_8861, encoded by SLC14A2 or SLC14A1.
- thymine [cytosol] <=> thymine [extracellular]. HMR_4980, encoded by SLC29A2. PMID 12838422, 168203, 3728675, 8438778, 12006583, 14747464, 16595656, 17187757, 17279066, 6778226, 7479738, 7419607, 1260500.
- guanine [cytosol] <=> guanine [extracellular]. HMR_4985, encoded by SLC29A2. PMID 12838422, 168203, 3728675, 8438778, 12006583, 14747464, 16595656, 17187757, 17279066, 6778226, 7479738, 7419607, 1260500.
- spermidine [cytosol] <=> spermidine [extracellular]. HMR_4994, encoded by SLC22A1. PMID 1526979.
- glucosamine [extracellular] => glucosamine [cytosol]. HMR_4996, encoded by SLC2A1 or SLC2A4. PMID 12750891.
- ethanol [cytosol] <=> ethanol [extracellular]. HMR_5000, no gene assigned.
- bilirubin [extracellular] + Na+ [extracellular] => bilirubin [cytosol] + Na+ [cytosol]. HMR_5005, encoded by CP. PMID 11023036, 1554704, 18021224, 4553030, 8725559.
- pyridoxamine [cytosol] <=> pyridoxamine [extracellular]. HMR_5010, no gene assigned. PMID 14977409.
- spermine [cytosol] <=> spermine [extracellular]. HMR_5013, encoded by SLC22A1. PMID 1526979.
- ascorbate [extracellular] + Na+ [extracellular] => ascorbate [cytosol] + Na+ [cytosol]. HMR_5021, encoded by SLC23A2 or SLC23A1. PMID 14977409.
- NH4+ [cytosol] <=> NH4+ [extracellular]. HMR_5023, encoded by RHAG.
- apoA1 [cytosol] <=> apoA1 [extracellular]. HMR_5206, no gene assigned. PMID 15976321, 16680030.
- apoA1 [extracellular] => apoA1 [lysosome]. HMR_5204, no gene assigned. PMID 12006608.
- LDL remnant [extracellular] => LDL remnant [lysosome]. HMR_5237, no gene assigned.
- chylomicron remnant [extracellular] => chylomicron remnant [lysosome]. HMR_5246, encoded by LDLR.
- ATP [cytosol] + H2O [cytosol] + K+ [extracellular] + Na+ [cytosol] => ADP [cytosol] + K+ [cytosol] + Na+ [extracellular] + Pi [cytosol]. HMR_5295 (EC 3.6.3.9), encoded by ATP1A2 or ATP1B3 or ATP1B4 or ATP1A3 or ATP1B2 or ATP1A4 or FXYD2 or ATP1B1 or ATP1A1. PMID 2835623, 6258180.
- ATP [cytosol] <=> ATP [extracellular]. HMR_5303, no gene assigned. PMID 10913128, 11147574, 11557556, 12269403, 14613890, 15210701, 15958381, 17124168, 179827, 18697206, 3031070, 3244197, 9305892.
- aspartate [extracellular] + Na+ [extracellular] => aspartate [cytosol] + Na+ [cytosol]. HMR_5328, encoded by SLC1A3 or SLC1A6 or SLC1A1 or SLC1A2 or SLC25A20. PMID 10823827.
- H+ [extracellular] + Pi [extracellular] => H+ [cytosol] + Pi [cytosol]. HMR_5413, encoded by SLC20A1 or SLC20A2.
- ATP [cytosol] + H2O [cytosol] + 2 K+ [extracellular] + 3 Na+ [cytosol] => ADP [cytosol] + 2 K+ [cytosol] + 3 Na+ [extracellular] + Pi [cytosol]. HMR_5429, encoded by ATP1A2 or ATP1B3 or ATP1B4 or ATP1A3 or ATP1B2 or ATP1A4 or FXYD2 or ATP1B1 or ATP1A1.
- H+ [cytosol] + Na+ [extracellular] => H+ [extracellular] + Na+ [cytosol]. HMR_5430, encoded by SLC9A3 or SLC9A1 or SLC9A2 or SLC9A5 or SLC9A4 or SLC9A9.
- K+ [cytosol] => K+ [extracellular]. HMR_5433, encoded by ABCC8 or ABCC9 or KCNJ8 or KCNJ11.
- 2 Na+ [extracellular] + taurolithocholate [extracellular] => 2 Na+ [cytosol] + taurolithocholate [cytosol]. HMR_5435, encoded by SLC10A1. PMID 11076396, 11819755, 17404808, 6384004.
- glycolithocholate [extracellular] + 2 Na+ [extracellular] => glycolithocholate [cytosol] + 2 Na+ [cytosol]. HMR_5436, encoded by SLC10A1. PMID 11076396, 11819755, 17404808, 6384004.
- 2 Na+ [extracellular] + tauroursodeoxycholate [extracellular] => 2 Na+ [cytosol] + tauroursodeoxycholate [cytosol]. HMR_5437, encoded by SLC10A1. PMID 11076396, 11819755, 17404808, 6384004.
- glycoursodeoxycholate [extracellular] + 2 Na+ [extracellular] => glycoursodeoxycholate [cytosol] + 2 Na+ [cytosol]. HMR_5438, encoded by SLC10A1. PMID 11076396, 11819755, 17404808, 6384004.
- aspartate [extracellular] + H+ [extracellular] + K+ [cytosol] + 3 Na+ [extracellular] => aspartate [cytosol] + H+ [cytosol] + K+ [extracellular] + 3 Na+ [cytosol]. HMR_5447, encoded by SLC1A3 or SLC1A6 or SLC1A1 or SLC1A2 or SLC1A7. PMID 14530974.
- 2 Na+ [extracellular] + taurine [extracellular] => 2 Na+ [cytosol] + taurine [cytosol]. HMR_5451, encoded by SLC6A6.
- citrate [extracellular] + Na+ [extracellular] => citrate [cytosol] + Na+ [cytosol]. HMR_5994, encoded by SLC13A2 or SLC13A5.
- citrate [extracellular] + 2 Na+ [extracellular] => citrate [cytosol] + 2 Na+ [cytosol]. HMR_5995, encoded by SLC13A2.
- citrate [extracellular] + 3 Na+ [extracellular] => citrate [cytosol] + 3 Na+ [cytosol]. HMR_5996, encoded by SLC7A6 or SLC13A3. PMID 12739168, 12915942.
- citrate [extracellular] + 4 Na+ [extracellular] => citrate [cytosol] + 4 Na+ [cytosol]. HMR_5997, encoded by SLC13A5. PMID 12915942.
- Na+ [extracellular] + Pi [extracellular] => Na+ [cytosol] + Pi [cytosol]. HMR_6057, encoded by SLC17A1. PMID 12811560.
- H+ [extracellular] + thiamin [extracellular] => H+ [cytosol] + thiamin [cytosol]. HMR_6059, encoded by SLC19A2 or SLC19A3. PMID 14770311.
- H+ [cytosol] + thiamin [extracellular] <=> H+ [extracellular] + thiamin [cytosol]. Thiamine Transport in via Proton Antiport, encoded by SLC19A2 or SLC19A3.
- prostaglandin F2alpha [extracellular] => prostaglandin F2alpha [cytosol]. HMR_6247, encoded by SLC22A3 or SLCO2A1 or SLC22A1. PMID 12883891, 12856180, 11023036, 1554704, 18021224, 4553030, 793184, 8725559, 8781017, 12739169.
- prostaglandin D2 [extracellular] => prostaglandin D2 [cytosol]. HMR_6266, encoded by SLCO2A1. PMID 12883891, 12856180, 11023036, 1554704, 18021224, 4553030, 793184, 8725559, 8781017, 12739169.
- ascorbate [extracellular] + 2 Na+ [extracellular] => ascorbate [cytosol] + 2 Na+ [cytosol]. HMR_6275, encoded by SLC23A2 or SLC23A1. PMID 12845532.
- ATP [cytosol] + H2O [cytosol] + lipoic acid [extracellular] + 2 Na+ [extracellular] => ADP [cytosol] + lipoic acid [cytosol] + 2 Na+ [cytosol] + Pi [cytosol]. HMR_6406, encoded by SLC5A6. PMID 16415531.
- alpha-tocotrienol [cytosol] <=> alpha-tocotrienol [extracellular]. HMR_6424, no gene assigned.
- gamma-tocotrienol [extracellular] => gamma-tocotrienol [cytosol]. HMR_6439, no gene assigned.
- gamma-tocotrienol [cytosol] <=> gamma-tocotrienol [endoplasmic reticulum]. HMR_6440, no gene assigned.
- gamma-tocopherol [cytosol] <=> gamma-tocopherol [extracellular]. HMR_6462, no gene assigned.
- alpha-tocopherol [cytosol] <=> alpha-tocopherol [extracellular]. HMR_6474, encoded by NPC1L1 or SCARB1.
- FAD [cytosol] <=> FAD [extracellular]. HMR_6512, encoded by MTREX or PHPT1 or MTMR1 or PLPP1 or TRNT1 or MTMR2 or SGPP1 or MTMR6 or PLPP2 or PLPP3 or SGPP2. PMID 14977409, 17466261.
- hydrogen-cyanide [cytosol] <=> hydrogen-cyanide [extracellular]. HMR_6516, no gene assigned.
- retinol [extracellular] => retinol [cytosol]. HMR_6628, encoded by RBP2 or RBP1 or STRA6 or RBP4.
- retinol [cytosol] <=> retinol [endoplasmic reticulum]. HMR 6629, no gene assigned.
- benzo[a]pyrene [extracellular] => benzo[a]pyrene [cytosol]. HMR_7109, no gene assigned.
- naphthalene [extracellular] => naphthalene [cytosol]. HMR_7111, no gene assigned.
- aflatoxin B1 [extracellular] => aflatoxin B1 [cytosol]. HMR_7113, no gene assigned.
- trichloroethene [extracellular] => trichloroethene [cytosol]. HMR_7115, no gene assigned.
- bromobenzene [extracellular] => bromobenzene [cytosol]. HMR_7117, no gene assigned.
- 7,12-dimethylbenz[a]anthracene [extracellular] => 7,12-dimethylbenz[a]anthracene [cytosol]. HMR_7119, no gene assigned.
- 4-(n-nitrosomethylamino)-1-(3-pyridyl)-1-butanone [extracellular] => 4-(n-nitrosomethylamino)-1-(3-pyridyl)-1-butanone [cytosol]. HMR_7121, no gene assigned.
- 1-nitronaphthalene [extracellular] => 1-nitronaphthalene [cytosol]. HMR_7123, no gene assigned.
- 1,1-dichloroethylene [extracellular] => 1,1-dichloroethylene [cytosol]. HMR_7125, no gene assigned.
- 1,2-dibromoethane [extracellular] => 1,2-dibromoethane [cytosol]. HMR_7127, no gene assigned.
- chondroitin sulfate A (GalNAc4S-GlcA) proteoglycan [Golgi apparatus] => chondroitin sulfate A (GalNAc4S-GlcA) proteoglycan [extracellular]. HMR_7499, encoded by SLC29A2.
- chondroitin sulfate A (GalNAc4S-GlcA) proteoglycan [extracellular] => chondroitin sulfate A (GalNAc4S-GlcA) proteoglycan [lysosome]. HMR_7500, no gene assigned.
- UDP-glucuronate [cytosol] + UDP-N-acetylglucosamine [cytosol] => hyaluronan biosynthesis, precursor 1 [extracellular] + 2 UDP [cytosol]. HMR_7568 (EC 2.4.1.212), encoded by HAS3 or HAS1 or HAS2.
- hyaluronan biosynthesis, precursor 1 [extracellular] + UDP-glucuronate [cytosol] + UDP-N-acetylglucosamine [cytosol] => hyaluronate [extracellular] + 2 UDP [cytosol]. HMR_7569 (EC 2.4.1.212), encoded by HAS3 or HAS1 or HAS2.
- hyaluronate [extracellular] => hyaluronate [lysosome]. HMR_7570, no gene assigned.
- 3 5-hydroxy-L-tryptophan [cytosol] + 2 ATP [cytosol] + 2 H2O [cytosol] => 3 5-hydroxy-L-tryptophan [extracellular] + 2 ADP [cytosol] + 2 Pi [cytosol]. HMR_7634, encoded by SLC18A1 or SLC18A2.
- 3 adrenaline [cytosol] + 2 ATP [cytosol] + 2 H2O [cytosol] => 2 ADP [cytosol] + 3 adrenaline [extracellular] + 2 Pi [cytosol]. HMR_7635, encoded by SLC18A1 or SLC18A2.
- adrenaline [cytosol] <=> adrenaline [extracellular]. HMR_9192, encoded by SLC29A4 or SLC22A1.
- D-aspartate [extracellular] + H+ [extracellular] + K+ [cytosol] + 3 Na+ [extracellular] => D-aspartate [cytosol] + H+ [cytosol] + K+ [extracellular] + 3 Na+ [cytosol]. HMR_7639, encoded by SLC1A3 or SLC1A6 or SLC1A1 or SLC1A2 or SLC1A7.
- D-aspartate [cytosol] <=> D-aspartate [peroxisome]. HMR_7640, no gene assigned.
- biotin [extracellular] + H+ [extracellular] => biotin [cytosol] + H+ [cytosol]. HMR_7666, encoded by SLC16A1.
- ATP [cytosol] + biotin [extracellular] + H2O [cytosol] + 2 Na+ [extracellular] => ADP [cytosol] + biotin [cytosol] + 2 Na+ [cytosol] + Pi [cytosol]. HMR_7667, encoded by SLC5A6.
- cys-gly [extracellular] + 2 H+ [extracellular] => cys-gly [cytosol] + 2 H+ [cytosol]. HMR_7680, encoded by SLC15A1 or SLC15A2.
- PNP [cytosol] <=> PNP [extracellular]. HMR_7690, no gene assigned.
- ATP [cytosol] + cAMP [cytosol] + H2O [cytosol] => ADP [cytosol] + cAMP [extracellular] + Pi [cytosol]. HMR_7691, encoded by ABCC5 or ABCC4.
- ATP [cytosol] + cGMP [cytosol] + H2O [cytosol] => ADP [cytosol] + cGMP [extracellular] + Pi [cytosol]. HMR_7692, encoded by ABCC5 or ABCC4.
- heme [cytosol] <=> heme [extracellular]. HMR_7735, encoded by SLC46A1. PMID 17129779.
- ethanolamine [cytosol] <=> ethanolamine [extracellular]. HMR_7896, no gene assigned.
- ITP [cytosol] <=> ITP [extracellular]. HMR 7898, no gene assigned.
- dITP [cytosol] <=> dITP [extracellular]. HMR 7900, no gene assigned.
- Na+ [extracellular] + selenate [extracellular] => Na+ [cytosol] + selenate [cytosol]. HMR_7904, encoded by SLC13A1.
- ADP-ribose [cytosol] <=> ADP-ribose [extracellular]. HMR_7905, encoded by CD38.
- ATP [cytosol] + estrone-glucuronide [cytosol] + H2O [cytosol] => ADP [cytosol] + estrone-glucuronide [extracellular] + Pi [cytosol]. HMR_7964, encoded by ABCC3.
- androsterone-glucuronide [cytosol] + ATP [cytosol] + H2O [cytosol] => ADP [cytosol] + androsterone-glucuronide [extracellular] + Pi [cytosol]. HMR_7967, encoded by ABCC1.
- ATP [cytosol] + etiocholan-3alpha-ol-17-one 3-glucuronide [cytosol] + H2O [cytosol] => ADP [cytosol] + etiocholan-3alpha-ol-17-one 3-glucuronide [extracellular] + Pi [cytosol]. HMR_7982, encoded by ABCC1.
- 16-glucuronide-estriol [cytosol] + ATP [cytosol] + H2O [cytosol] => 16-glucuronide-estriol [extracellular] + ADP [cytosol] + Pi [cytosol]. HMR_7986, encoded by ABCC1.
- 5alpha-dihydrotestosterone-glucuronide [cytosol] + ATP [cytosol] + H2O [cytosol] => 5alpha-dihydrotestosterone-glucuronide [extracellular] + ADP [cytosol] + Pi [cytosol]. HMR_7990, encoded by ABCC1.
- vitamin D2 [cytosol] <=> vitamin D2 [extracellular]. HMR_7994, no gene assigned.
- debrisoquin [cytosol] <=> debrisoquin [extracellular]. HMR_8031, encoded by SLC22A2.
- coumarin [cytosol] <=> coumarin [extracellular]. HMR_8039, no gene assigned.
- antipyrine [cytosol] <=> antipyrine [extracellular]. HMR_8042, no gene assigned.
- paclitaxel [cytosol] <=> paclitaxel [extracellular]. HMR_8048, no gene assigned.
- tolbutamide [cytosol] <=> tolbutamide [extracellular]. HMR_8051, no gene assigned.
- ebastine [cytosol] <=> ebastine [extracellular]. HMR_8057, no gene assigned.
- acetyl-CoA [cytosol] <=> acetyl-CoA [Golgi apparatus]. HMR_8225, encoded by SLC33A1.
- L-arabinose [cytosol] <=> L-arabinose [extracellular]. HMR_8340, no gene assigned.
- acetone [extracellular] + H+ [extracellular] => acetone [cytosol] + H+ [cytosol]. HMR_8364, encoded by SLC16A7 or SLC16A3 or SLC16A1.
- acetone [cytosol] + H+ [inner mitochondria] => acetone [mitochondria] + H+ [mitochondria]. HMR_8365, encoded by SLC16A1.
- chitin-component [cytosol] <=> chitin-component [extracellular]. HMR 8374, no gene assigned.
- maltodecaose [cytosol] <=> maltodecaose [extracellular]. HMR 8567, no gene assigned.
- maltose [cytosol] <=> maltose [extracellular]. HMR_8586, encoded by SLC2A3.
- limonene [cytosol] <=> limonene [extracellular]. HMR_8595, no gene assigned.
- (+)-alpha-pinene [cytosol] <=> (+)-alpha-pinene [extracellular]. HMR_8600, no gene assigned.
- aquacob(III)alamin [extracellular] => aquacob(III)alamin [cytosol]. HMR_8612, no gene assigned.
- cytosine [cytosol] <=> cytosine [extracellular]. HMR_8636, encoded by SLC29A2.
- cortisol [cytosol] <=> cortisol [extracellular]. HMR_8678, no gene assigned.
- beta-carotene [cytosol] <=> beta-carotene [extracellular]. HMR_8696, no gene assigned.
- D-tagatose [extracellular] => D-tagatose [cytosol]. HMR_8760, no gene assigned.
- dehydroascorbic acid [cytosol] <=> dehydroascorbic acid [extracellular]. HMR_8846, encoded by SLC2A3 or SLC2A1 or SLC2A4.
- ATP [cytosol] + H2O [cytosol] + testosterone glucuronide [cytosol] => ADP [cytosol] + Pi [cytosol] + testosterone glucuronide [extracellular]. HMR_8850, encoded by ABCC1.
- D-xylose [cytosol] <=> D-xylose [extracellular]. HMR_8867, encoded by SLC2A3.
- betaine [extracellular] + 2 Na+ [extracellular] => betaine [cytosol] + 2 Na+ [cytosol]. HMR_8889, encoded by SLC6A12.
- ATP [cytosol] + H2O [cytosol] + K+ [extracellular] => ADP [cytosol] + K+ [cytosol] + Pi [cytosol]. HMR_8892 (EC 3.6.3.10), encoded by ATP12A or ATP4A or ATP4B.
- Na+ [extracellular] + NH3 [cytosol] => Na+ [cytosol] + NH3 [extracellular]. HMR_8925, encoded by SLC9A3 or SLC9A1 or SLC9A2.
- ATP [cytosol] + H2O [cytosol] + 2 Na+ [extracellular] + pantothenate [extracellular] => ADP [cytosol] + 2 Na+ [cytosol] + pantothenate [cytosol] + Pi [cytosol]. HMR_8930, encoded by SLC5A6.
- XTP [cytosol] <=> XTP [extracellular]. HMR_9173, no gene assigned.
- etiocholanolone [cytosol] <=> etiocholanolone [extracellular]. HMR 9178, no gene assigned.
- ADP-glucose [cytosol] <=> ADP-glucose [extracellular]. HMR_9183, no gene assigned.
- ADP-mannose [cytosol] <=> ADP-mannose [extracellular]. HMR 9184, no gene assigned.
- D-ribulose [cytosol] <=> D-ribulose [extracellular]. HMR 9185, no gene assigned.
- 2 Na+ [extracellular] + pantothenate [extracellular] => 2 Na+ [cytosol] + pantothenate [cytosol]. HMR_9607, encoded by SLC5A6.
- lipoic acid [extracellular] + 2 Na+ [extracellular] => lipoic acid [cytosol] + 2 Na+ [cytosol]. HMR 9608, encoded by SLC5A6.
- biotin [extracellular] + 2 Na+ [extracellular] => biotin [cytosol] + 2 Na+ [cytosol]. HMR 9609, encoded by SLC5A6.
- Na+ [extracellular] + succinate [extracellular] => Na+ [cytosol] + succinate [cytosol]. Na+/succinate symporter, encoded by SLC13A2.
- 1-methylnicotinamide [cytosol] <=> 1-methylnicotinamide [extracellular]. HMR_9618, encoded by SLC22A1.
- D-glucitol [cytosol] <=> D-glucitol [extracellular]. HMR_4312, encoded by ARCN1 or COPE or COPA or COPB1 or COPG2 or COPG1 or COPB2.
- hexanoyl-CoA [cytosol] <=> hexanoyl-CoA [mitochondria]. HMR_0169, encoded by DBI.
- acyl-CoA-CL pool [cytosol] => acyl-CoA-CL pool [mitochondria]. HMR_0578, no gene assigned. PMID 1550861.
- 5(S)-HPETE [cytosol] <=> 5(S)-HPETE [mitochondria]. HMR 0962, no gene assigned.
- 5-oxo-6-trans-LTB4 [cytosol] <=> 5-oxo-6-trans-LTB4 [mitochondria]. HMR_1145, no gene assigned.
- 20-COOH-10,11-dihydro-LTB4 [cytosol] <=> 20-COOH-10,11-dihydro-LTB4 [mitochondria]. HMR 1243, no gene assigned.
- cholesterol-STAR [cytosol] <=> cholesterol-STAR [mitochondria]. HMR_1925, no gene assigned.
- pregnenolone [cytosol] <=> pregnenolone [mitochondria]. HMR_1936, no gene assigned.
- cortisol [cytosol] <=> cortisol [mitochondria]. HMR_1997, no gene assigned.
- vitamin D3 [cytosol] + H+ [inner mitochondria] => H+ [mitochondria] + vitamin D3 [mitochondria]. HMR_2116, encoded by FOSL1.
- calcitriol + H+ + NADPH + O2 => calcitetrol + H2O + NADP+ in the mitochondria. HMR_2141 (EC 1.14.13.126), encoded by CYP24A1.
- 2-methyl-3-oxopropanoate [cytosol] <=> 2-methyl-3-oxopropanoate [mitochondria]. HMR_3762, no gene assigned.
- nicotinamide D-ribonucleotide [cytosol] <=> nicotinamide D-ribonucleotide [mitochondria]. HMR 4266, no gene assigned.
- pantetheine [cytosol] <=> pantetheine [mitochondria]. HMR_4720, no gene assigned.
- N-pantothenoylcysteine [cytosol] <=> N-pantothenoylcysteine [mitochondria]. HMR_4729, no gene assigned.
- 5-aminolevulinate [cytosol] <=> 5-aminolevulinate [mitochondria]. HMR_4743, no gene assigned.
- protoporphyrinogen IX [cytosol] => protoporphyrinogen IX [mitochondria]. HMR_4754, encoded by ABCB6.
- protoporphyrin [cytosol] <=> protoporphyrin [mitochondria]. HMR 4756, encoded by ABCB6.
- heme [cytosol] <=> heme [mitochondria]. HMR_4760, encoded by ABCB6. PMID 17785948.
- GDP [cytosol] + GTP [mitochondria] <=> GDP [mitochondria] + GTP [cytosol]. HMR_4843, encoded by ALDH3A1 or ALDH3B2 or ALDH1A3. PMID 11078702.
- H2O [cytosol] <=> H2O [mitochondria]. HMR_4888, encoded by AQP8. PMID 3888072, 4684694.
- CoA [cytosol] <=> CoA [mitochondria]. HMR_4914, encoded by SLC25A16. PMID 14598172.
- urea [cytosol] <=> urea [mitochondria]. HMR_4951, encoded by AQP9. PMID 10505683, 10747366, 11546670, 12571750, 12856182, 8514890, 9124577.
- thymine [cytosol] => thymine [mitochondria]. HMR_4979, no gene assigned. PMID 12838422, 168203, 3728675, 8438778, 12006583, 14747464, 16595656, 17187757, 17279066, 6778226, 7479738, 7419607, 1260500.
- NH4+ [cytosol] <=> NH4+ [mitochondria]. HMR_5022, encoded by RHAG or RHBG or RHCG.
- guanosine [mitochondria] => guanosine [cytosol]. HMR_5036, encoded by SLC29A1. PMID 12838422, 12006583, 14747464, 16595656, 17187757, 17279066, 7479738.
- guanosine [cytosol] <=> guanosine [extracellular]. HMR_5037, encoded by SLC29A1 or SLC29A2. PMID 12838422, 12006583, 14747464, 16595656, 17187757, 17279066, 7479738.
- guanosine [extracellular] + Na+ [extracellular] => guanosine [cytosol] + Na+ [cytosol]. HMR_5129, encoded by SLC28A2 or SLC28A3. PMID 12856181, 10772724.
- guanosine [cytosol] <=> guanosine [lysosome]. HMR_7729, encoded by SLC29A3.
- guanosine [extracellular] + H+ [extracellular] <=> guanosine [cytosol] + H+ [cytosol]. Guanosine Transport in via Proton Symport Reversible, encoded by SLC28A3.
- guanosine [extracellular] + 2 Na+ [extracellular] => guanosine [cytosol] + 2 Na+ [cytosol]. HMR_6360, encoded by SLC28A3. PMID 12856181.
- Pi [cytosol] + H+ [inner mitochondria] => H+ [mitochondria] + Pi [mitochondria]. HMR_5043, encoded by SLC25A3. PMID 14598172, 18406340, 2670944, 8132483.
- mitoApo-[ACP] [cytosol] => mitoApo-[ACP] [mitochondria]. HMR_5222, no gene assigned.
- STAR [mitochondria] => STAR [cytosol]. HMR_5225, no gene assigned.
- apocytochrome-C [cytosol] <=> apocytochrome-C [mitochondria]. HMR_5227, no gene assigned.
- ADP [cytosol] + ATP [mitochondria] <=> ADP [mitochondria] + ATP [cytosol]. HMR_6328, encoded by SLC25A5 or SLC25A4 or ENSG00000169100. PMID 1459, 18406340, 8132483, 14598172.
- ATP [mitochondria] + dATP [cytosol] => ATP [cytosol] + dATP [mitochondria]. HMR_6338, encoded by SLC25A19. PMID 14598172.
- ATP [mitochondria] + dGTP [cytosol] => ATP [cytosol] + dGTP [mitochondria]. HMR_6339, encoded by SLC25A19. PMID 14598172.
- ATP [mitochondria] + dUTP [cytosol] => ATP [cytosol] + dUTP [mitochondria]. HMR_6340, encoded by SLC25A19. PMID 14598172.
- ADP [mitochondria] + dATP [cytosol] => ADP [cytosol] + dATP [mitochondria]. HMR_6341, encoded by SLC25A19. PMID 14598172.
- ADP [mitochondria] + dGTP [cytosol] => ADP [cytosol] + dGTP [mitochondria]. HMR_6342, encoded by SLC25A19. PMID 14598172.
- ADP [mitochondria] + dUTP [cytosol] => ADP [cytosol] + dUTP [mitochondria]. HMR_6343, encoded by SLC25A19. PMID 14598172.
- Pi [mitochondria] + sn-glycerol-3-phosphate [cytosol] => Pi [cytosol] + sn-glycerol-3-phosphate [mitochondria]. HMR_6389, encoded by SLC37A1. PMID 12811562.
- 13-carboxy-alpha-tocotrienol [cytosol] => 13-carboxy-alpha-tocotrienol [mitochondria]. HMR_6431, no gene assigned.
- 3-carboxy-alpha-chromanol [cytosol] <=> 3-carboxy-alpha-chromanol [mitochondria]. HMR_6438, no gene assigned.
- 13-carboxy-gamma-tocotrienol [cytosol] => 13-carboxy-gamma-tocotrienol [mitochondria]. HMR_6446, no gene assigned.
- gamma-carboxyethyl-hydroxychroman [mitochondria] => gamma-carboxyethyl-hydroxychroman [cytosol]. HMR_6454, no gene assigned.
- 13-carboxy-gamma-tocopherol [cytosol] => 13-carboxy-gamma-tocopherol [mitochondria]. HMR_6469, no gene assigned.
- 13-carboxy-alpha-tocopherol [cytosol] => 13-carboxy-alpha-tocopherol [mitochondria]. HMR_6481, no gene assigned.
- all-trans-decaprenyl-diphosphate [cytosol] <=> all-trans-decaprenyl-diphosphate [mitochondria]. HMR_6902, no gene assigned.
- H+ [inner mitochondria] => H+ [mitochondria]. HMR_7638, encoded by SLC25A14 or UCP1 or SLC25A27 or UCP3 or UCP2.
- succinyl-CoA [cytosol] + H+ [inner mitochondria] => H+ [mitochondria] + succinyl-CoA [mitochondria]. HMR 7757, encoded by DBI.
- choloyl-CoA [cytosol] + H+ [inner mitochondria] => choloyl-CoA [mitochondria] + H+ [mitochondria]. HMR 7758, encoded by DBI.
- SAH [cytosol] + SAM [mitochondria] <=> SAH [mitochondria] + SAM [cytosol]. HMR_7769, encoded by SLC25A26. PMID 14674884.
- ATP [mitochondria] + dTTP [cytosol] => ATP [cytosol] + dTTP [mitochondria]. HMR_7833, encoded by SLC25A19.
- ADP [mitochondria] + dTTP [cytosol] => ADP [cytosol] + dTTP [mitochondria]. HMR_7834, encoded by SLC25A19.
- ADP [mitochondria] + dCTP [cytosol] => ADP [cytosol] + dCTP [mitochondria]. HMR_7845, encoded by SLC25A19.
- ATP [mitochondria] + dCTP [cytosol] => ATP [cytosol] + dCTP [mitochondria]. HMR_7846, encoded by SLC25A19.
- vitamin D2 [cytosol] <=> vitamin D2 [mitochondria]. HMR_7995, no gene assigned.
- L-3-amino-isobutanoate [mitochondria] => L-3-amino-isobutanoate [cytosol]. HMR_8089, encoded by ABAT.
- acetaldehyde [cytosol] <=> acetaldehyde [mitochondria]. HMR_8356, no gene assigned.
- dimethylglycine [cytosol] <=> dimethylglycine [mitochondria]. HMR_8438, no gene assigned.
- lactaldehyde [cytosol] <=> lactaldehyde [mitochondria]. HMR 8505, no gene assigned.
- (R)-S-lactoylglutathione [cytosol] <=> (R)-S-lactoylglutathione [mitochondria]. HMR 8510, no gene assigned.
- indole-3-acetaldehyde [cytosol] <=> indole-3-acetaldehyde [mitochondria]. HMR_8562, no gene assigned.
- cob(II)alamin [cytosol] => cob(II)alamin [mitochondria]. HMR_8614, encoded by ENSG00000151611.
- N-acetyl-L-aspartate [mitochondria] => N-acetyl-L-aspartate [cytosol]. HMR_8627, no gene assigned.
- hydroxypyruvate [cytosol] <=> hydroxypyruvate [mitochondria]. HMR 8776, no gene assigned.
- imidazole-4-acetaldehyde [cytosol] <=> imidazole-4-acetaldehyde [mitochondria]. HMR_8785, no gene assigned.
- 5-oxo-6-trans-LTB4 [cytosol] <=> 5-oxo-6-trans-LTB4 [peroxisome]. HMR_1144, no gene assigned.
- 20-COOH-10,11-dihydro-LTB4 [cytosol] <=> 20-COOH-10,11-dihydro-LTB4 [peroxisome]. HMR 1242, no gene assigned.
- (R)-mevalonate [cytosol] <=> (R)-mevalonate [peroxisome]. HMR_1443, encoded by SLC16A1. PMID 17180682.
- (6Z,9Z,12Z,15Z,18Z)-tetracosapentaenoyl-CoA [cytosol] <=> (6Z,9Z,12Z,15Z,18Z)-tetracosapentaenoyl-CoA [peroxisome]. HMR_2407, encoded by ABCD1.
- (6Z,9Z,12Z,15Z,18Z,21Z)-tetracosahexaenoyl-CoA [cytosol] <=> (6Z,9Z,12Z,15Z,18Z,21Z)-tetracosahexaenoyl-CoA [peroxisome]. HMR_2509, encoded by ABCD1.
- ATP [cytosol] + H2O [cytosol] + propanoyl-CoA [cytosol] => ADP [cytosol] + Pi [cytosol] + propanoyl-CoA [peroxisome]. HMR_3008, encoded by IDH3G or PDZD4 or ABCD1 or SLC6A8 or PNCK or DUSP9 or SSR4 or SRPK3 or BCAP31 or PLXNB3 or L1CAM. PMID 18619829.
- (13Z)-eicosenoyl-CoA [cytosol] + ATP [cytosol] + H2O [cytosol] => (13Z)-eicosenoyl-CoA [peroxisome] + ADP [cytosol] + Pi [cytosol]. HMR_3017, encoded by IDH3G or PDZD4 or ABCD1 or SLC6A8 or PNCK or DUSP9 or SSR4 or SRPK3 or BCAP31 or PLXNB3 or L1CAM. PMID 18619829.
- tricosanoyl-CoA [cytosol] <=> tricosanoyl-CoA [peroxisome]. HMR 3018, encoded by ABCD1.
- (15Z)-tetracosenoyl-CoA [cytosol] => (15Z)-tetracosenoyl-CoA [peroxisome]. HMR_3020, encoded by ABCD1.
- 12,15,18,21-tetracosatetraenoyl-CoA [cytosol] <=> 12,15,18,21-tetracosatetraenoyl-CoA [peroxisome]. HMR 3021, encoded by ABCD1.
- hexacosanoyl-CoA [cytosol] <=> hexacosanoyl-CoA [peroxisome]. HMR_3022, encoded by ABCD1. PMID 18757502.
- hexacosenoyl-CoA [cytosol] => hexacosenoyl-CoA [peroxisome]. HMR 3023, encoded by ABCD1.
- (9Z,12Z,15Z,18Z,21Z)-tetracosapentaenoyl-CoA [cytosol] <=> (9Z,12Z,15Z,18Z,21Z)-tetracosapentaenoyl-CoA [peroxisome]. HMR_3024, encoded by ABCD1.
- (9Z,12Z,15Z,18Z)-tetracosatetraenoyl-CoA [cytosol] <=> (9Z,12Z,15Z,18Z)-tetracosatetraenoyl-CoA [peroxisome]. HMR_3025, encoded by ABCD1.
- AMP [peroxisome] + ATP [cytosol] => AMP [cytosol] + ATP [peroxisome]. HMR_3473, encoded by SLC25A17. PMID 16756494, 9874197, 12445829, 14598172, 18406340, 9759482.
- DHAP [cytosol] <=> DHAP [peroxisome]. HMR_4393, no gene assigned. PMID 17045662.
- ADP [cytosol] + ATP [peroxisome] <=> ADP [peroxisome] + ATP [cytosol]. HMR_4908, encoded by NME1-NME2 or NME3 or NME4 or NME5 or NME7 or AK9 or NME6 or NME1 or NME2. PMID 1459, 18406340, 8132483, 14598172.
- spermine [cytosol] <=> spermine [peroxisome]. HMR_6928, no gene assigned.
- acylglycerone-phosphate [cytosol] <=> acylglycerone-phosphate [peroxisome]. HMR_7590, no gene assigned.
- alkyl-glycerone-3-phosphate [cytosol] <=> alkyl-glycerone-3-phosphate [peroxisome]. HMR_7596, no gene assigned.
- glycolate [cytosol] => glycolate [peroxisome]. HMR_7705, no gene assigned.
- O2- [cytosol] <=> O2- [peroxisome]. HMR_8414, no gene assigned.
- hypoxanthine [cytosol] => hypoxanthine [peroxisome]. HMR_8754, no gene assigned.
- ethanol [cytosol] <=> ethanol [peroxisome]. HMR_8756, no gene assigned.
- deamido-NAD [cytosol] <=> deamido-NAD [nucleus]. HMR_4274, no gene assigned.
- NH3 [cytosol] <=> NH3 [nucleus]. HMR_4277, no gene assigned.
- CMP-N-acetylneuraminate [cytosol] <=> CMP-N-acetylneuraminate [nucleus]. HMR_4535, encoded by SLC35A1.
- thioredoxin [cytosol] <=> thioredoxin [nucleus]. HMR 6617, no gene assigned.
- oxidized thioredoxin [cytosol] <=> oxidized thioredoxin [nucleus]. HMR 6619, no gene assigned.
- 5-pp-inspP5 [cytosol] <=> 5-pp-inspP5 [nucleus]. HMR_7653, no gene assigned.
- biocytin [cytosol] <=> biocytin [nucleus]. HMR_7664, no gene assigned.
- SAM [cytosol] <=> SAM [nucleus]. HMR_7765, no gene assigned.
- SAH [cytosol] <=> SAH [nucleus]. HMR_7767, no gene assigned.
- GTP [cytosol] <=> GTP [nucleus]. HMR_7792, no gene assigned.
- UTP [cytosol] <=> UTP [nucleus]. HMR_7796, encoded by NUP160 or NUP133 or NUP37 or NUP50 or NUP188 or NUP93 or NUP88 or NUP98 or NUP107 or NUP155 or NUP43 or NUP153 or NUP85 or NUP214 or NUP210 or NUP42 or NUP54 or NUP58 or NUP210L or RANBP2 or NUP205 or NUP35 or NUP62CL or NUP62 or LENG9.
- L-lysine [cytosol] <=> L-lysine [nucleus]. HMR_8024, no gene assigned.
- N6,N6,N6-trimethyl-L-lysine [nucleus] => N6,N6,N6-trimethyl-L-lysine [endoplasmic reticulum]. HMR_8028, no gene assigned.
- cGMP [cytosol] <=> cGMP [nucleus]. HMR_8082, no gene assigned.
- O2- [cytosol] <=> O2- [nucleus]. HMR_8412, no gene assigned.
- DNA [cytosol] <=> DNA [nucleus]. HMR_8639, no gene assigned.
- nicotinamide D-ribonucleotide [cytosol] <=> nicotinamide D-ribonucleotide [nucleus]. HMR_8789, no gene assigned.
- phosphatidylinositol-4,5-bisphosphate [cytosol] <=> phosphatidylinositol-4,5-bisphosphate [nucleus]. HMR_8837, no gene assigned.
- 1D-myo-inositol-1,3,4,6-tetrakisphosphate [cytosol] <=> 1D-myo-inositol-1,3,4,6-tetrakisphosphate [nucleus]. HMR_8840, no gene assigned.
- 1D-myo-inositol-bisdiphosphate-tetrakisphosphate [cytosol] <=> 1D-myo-inositol-bisdiphosphate-tetrakisphosphate [nucleus]. HMR_8844, no gene assigned.
- se-adenosylselenomethionine [cytosol] <=> se-adenosylselenomethionine [nucleus]. HMR_8638, no gene assigned.
- GM1 [cytosol] <=> GM1 [lysosome]. HMR 0831, no gene assigned.
- psychosine [cytosol] <=> psychosine [lysosome]. HMR 0913, no gene assigned.
- PAPS [cytosol] <=> PAPS [lysosome]. HMR_0929, no gene assigned.
- chitobiose [extracellular] => chitobiose [lysosome]. HMR_3987, no gene assigned. PMID 17267599.
- ADP [lysosome] + ATP [cytosol] => ADP [cytosol] + ATP [lysosome]. HMR_4907, encoded by NME1-NME2 or NME3 or NME4 or NME5 or NME7 or AK9 or NME6 or NME1 or NME2. PMID 1459, 18406340, 8132483, 14598172.
- Pi [lysosome] => Pi [cytosol]. HMR_5047, encoded by SLC25A19. PMID 8691743.
- arginine [lysosome] => arginine [cytosol]. HMR_5048, encoded by SLC36A1. PMID 17466261, 7718542, 10049700, 10072483, 10391915, 10574970, 11004451, 11311135, 11389679, 11557028, 11564694, 11742812, 11827462, 12117417, 12824232, 14574404, 14770310, 7690540, 9751058, 9759917, 12883891, 16288981, 1904693, 4424190, 6432599, 9868191, 15465786, 16082501.
- asparagine [lysosome] => asparagine [cytosol]. HMR_5049, encoded by SLC36A1. PMID 11452978.
- aspartate [lysosome] => aspartate [cytosol]. HMR_5050, encoded by SLC36A1.
- cysteine [lysosome] => cysteine [cytosol]. HMR_5051, encoded by SLC36A1. PMID 911815.
- glutamine [lysosome] => glutamine [cytosol]. HMR_5052, encoded by SLC36A1. PMID 11311135, 11742806, 15280038, 16785209, 9829974.
- glycine [lysosome] => glycine [cytosol]. HMR_5053, encoded by SLC36A1. PMID 16171773, 911815.
- histidine [lysosome] => histidine [cytosol]. HMR_5054, encoded by SLC36A1. PMID 14770310, 11004451, 15465786, 16082501, 17466261, 7718542, 10049700, 10072483, 10391915, 10574970, 11311135, 11389679, 11557028, 11564694, 11742812, 11827462, 12117417, 12824232, 14574404, 7690540, 9751058, 9759917, 12883891, 16288981, 1904693, 4424190, 6432599, 9868191.
- leucine [lysosome] => leucine [cytosol]. HMR_5055, encoded by SLC36A1. PMID 911815, 12930836, 16288981.
- lysine [lysosome] => lysine [cytosol]. HMR_5056, encoded by SLC36A1. PMID 17466261, 7718542, 10049700, 10072483, 10391915, 10574970, 11004451, 11311135, 11389679, 11557028, 11564694, 11742812, 11827462, 12117417, 12824232, 14574404, 14770310, 7690540, 9751058, 9759917, 12883891, 16288981, 1904693, 4424190, 6432599, 9868191, 15465786, 16082501.
- methionine [lysosome] => methionine [cytosol]. HMR_5057, encoded by SLC36A1. PMID 12930836, 16288981, 911815, 10049700, 10574970, 11389679, 11557028, 11564694, 12824232, 14574404.
- phenylalanine [lysosome] => phenylalanine [cytosol]. HMR_5058, encoded by SLC36A1. PMID 10049700, 10574970, 11389679, 11557028, 11564694, 12824232, 14574404.

Subsystem: Transport reactions